# Metabolic pathways - Niabella ginsenosidivorans (part 7 of 7)
KEGG pathway nia01100
Organism: Niabella ginsenosidivorans (Prokaryotes > Bacteria > Bacteroidota > Niabella)
Derived from the reference map by orthology, which does not show that the pathway is active here.

Further reactions:
- 1,2-Diacyl-sn-glycerol <=> Phosphatidate. ATP + 1,2-Diacyl-sn-glycerol <=> ADP + Phosphatidate (R02240, EC 2.7.1.107). Catalysed by diacylglycerol kinase (ATP): A8C56_14805; diacylglycerol kinase (ATP): A8C56_19210.
- N-Acetyl-D-glucosamine 6-phosphate <=> D-Glucosamine 6-phosphate. N-Acetyl-D-glucosamine 6-phosphate + H2O <=> D-Glucosamine 6-phosphate + Acetate (R02059, EC 3.5.1.25). Catalysed by N-acetylglucosamine-6-phosphate deacetylase: A8C56_03675.
- N-Acetyl-D-glucosamine 6-phosphate <=> N-Acetylmuramic acid 6-phosphate. (R)-Lactate + N-Acetyl-D-glucosamine 6-phosphate <=> N-Acetylmuramic acid 6-phosphate + H2O (R08555, EC 4.2.1.126). Catalysed by N-acetylmuramic acid 6-phosphate etherase: A8C56_05215.
- 1-Aminocyclopropane-1-carboxylate <=> 2-Oxobutanoate. 1-Aminocyclopropane-1-carboxylate + H2O <=> 2-Oxobutanoate + Ammonia (R00997, EC 3.5.99.7). Catalysed by 1-aminocyclopropane-1-carboxylate deaminase: A8C56_06705.
- Lactosylceramide <=> Globotriaosylceramide. H2O + Globotriaosylceramide <=> D-Galactose + Lactosylceramide (R05961, EC 3.2.1.22). Catalysed by alpha-galactosidase: A8C56_11815, A8C56_20520, A8C56_22030.
- Globotriaosylceramide <=> Globoside. H2O + Globoside <=> N-Acetyl-D-galactosamine + Globotriaosylceramide (R05963, EC 3.2.1.52). Catalysed by hexosaminidase: A8C56_07240, A8C56_07525, A8C56_10390, A8C56_23610.
- GM3 <=> GM2. GM2 + H2O <=> GM3 + N-Acetyl-D-galactosamine (R06004, EC 3.2.1.52). Catalysed by hexosaminidase: A8C56_07240, A8C56_07525, A8C56_10390, A8C56_23610.
- 5-Dehydro-4-deoxy-D-glucuronate <=> (4S)-4,6-Dihydroxy-2,5-dioxohexanoate (R04383, EC 5.3.1.17). Catalysed by 4-deoxy-L-threo-5-hexosulose-uronate ketol-isomerase: A8C56_17835.
- 4-Deoxy-L-threo-hex-4-enopyranuronate <=> 5-Dehydro-4-deoxy-D-glucuronate (R13196, EC 4.2.99.25). Catalysed by unsaturated pyranuronate lyase: A8C56_19525.
- Cardiolipin <=> Phosphatidylglycerol. 2 Phosphatidylglycerol <=> Cardiolipin + Glycerol (R07390, EC 2.7.8.-). Catalysed by cardiolipin synthase A/B: A8C56_18185.
- D-Glucose 6-phosphate <=> D-Glucose. ATP + D-Glucose <=> ADP + D-Glucose 6-phosphate (R00299, EC 2.7.1.2). Catalysed by glucokinase: A8C56_04575, A8C56_05400, A8C56_05435, A8C56_20365.
- D-Glucose 6-phosphate <=> D-Fructose 6-phosphate (R00771, EC 5.3.1.9). Catalysed by glucose-6-phosphate isomerase: A8C56_10690.
- Lactosylceramide <=> Glucosylceramide. Lactosylceramide + H2O <=> Glucosylceramide + D-Galactose (R03355, EC 3.2.1.23). Catalysed by beta-galactosidase: A8C56_03985, A8C56_04000, A8C56_04070, A8C56_06095, A8C56_09655, A8C56_10655, A8C56_11315, A8C56_11915, A8C56_12595, A8C56_15010, A8C56_15780.
- Lactosylceramide sulfate <=> Gangliotriaosylceramide-II3 sulfate. Gangliotriaosylceramide-II3 sulfate + H2O <=> Lactosylceramide sulfate + N-Acetyl-D-galactosamine (R12963, EC 3.2.1.52). Catalysed by hexosaminidase: A8C56_07240, A8C56_07525, A8C56_10390, A8C56_23610.
- Lactosylceramide <=> Lactosylceramide sulfate. Lactosylceramide sulfate + H2O <=> Lactosylceramide + Sulfate (R12961, EC 3.1.6.8). Catalysed by arylsulfatase A: A8C56_10755.
- Glutathione <=> Cys-Gly. Glutathione + H2O <=> Cys-Gly + L-Glutamate (R00494, EC 3.4.19.13). Catalysed by gamma-glutamyltranspeptidase / glutathione hydrolase: A8C56_06780.
- Cys-Gly <=> Glycine + L-Cysteine. Cys-Gly + H2O <=> L-Cysteine + Glycine (R00899, EC 3.4.11.2). Catalysed by aminopeptidase N: A8C56_03105, A8C56_10760.
- Glutathione <=> (5-L-Glutamyl)-L-amino acid. Glutathione + L-Amino acid <=> Cys-Gly + (5-L-Glutamyl)-L-amino acid (R01262, EC 2.3.2.2). Catalysed by gamma-glutamyltranspeptidase / glutathione hydrolase: A8C56_06780.
- R-S-Glutathione <=> R-S-Cysteinylglycine. R-S-Glutathione + H2O <=> R-S-Cysteinylglycine + L-Glutamate (R03916, EC 2.3.2.2). Catalysed by gamma-glutamyltranspeptidase / glutathione hydrolase: A8C56_06780.
- R-S-Cysteinylglycine <=> S-Substituted L-cysteine. R-S-Cysteinylglycine + H2O <=> S-Substituted L-cysteine + Glycine (R04951, EC 3.4.11.2). Catalysed by aminopeptidase N: A8C56_03105, A8C56_10760.
- Glutathione disulfide <=> Glutathione. Hydrogen peroxide + 2 Glutathione <=> Glutathione disulfide + 2 H2O (R00274, EC 1.11.1.9). Catalysed by glutathione peroxidase: A8C56_22800.
- L-Fucose <=> L-Fuculose (R03163, EC 5.3.1.25, 5.3.1.3). Catalysed by L-fucose/D-arabinose isomerase: A8C56_13060.
- L-Fucose <=> L-Fucono-1,5-lactone. L-Fucose + NAD+ <=> L-Fucono-1,5-lactone + NADH + H+ (R08926, EC 1.1.1.122). Catalysed by D-threo-aldose 1-dehydrogenase: A8C56_22240.
- L-Fucono-1,5-lactone <=> L-Fuconate. L-Fucono-1,5-lactone + H2O <=> L-Fuconate (R10689, EC 3.1.1.120). Catalysed by L-fucono-1,5-lactonase: A8C56_03960, A8C56_18695.
- (R)-2,3-Dihydroxypropane-1-sulfonate <=> (2R)-3-Sulfolactate. (R)-2,3-Dihydroxypropane-1-sulfonate + 2 NAD+ + H2O <=> (2R)-3-Sulfolactate + 2 NADH + 2 H+ (R09545, EC 1.1.1.308). Catalysed by sulfopropanediol 3-dehydrogenase: A8C56_13465.
- Nitroalkane <=> Nitrite. Ethylnitronate + Oxygen + Reduced FMN <=> Acetaldehyde + Nitrite + FMN + H2O (R00025, EC 1.13.12.16). Catalysed by nitronate monooxygenase: A8C56_03480.
- 4-Hydroxy-2-oxoglutarate <=> Glyoxylate. 4-Hydroxy-2-oxoglutarate <=> Pyruvate + Glyoxylate (R00470, EC 4.1.3.42). Catalysed by 2-dehydro-3-deoxyphosphogluconate aldolase / (4S)-4-hydroxy-2-oxoglutarate aldolase: A8C56_17815.
- L-Asparagine <=> L-Aspartate. L-Asparagine + H2O <=> L-Aspartate + Ammonia (R00485, EC 3.5.1.1). Catalysed by L-asparaginase: A8C56_19975; L-asparaginase / beta-aspartyl-peptidase: A8C56_18625.
- ITP <=> IMP. ITP + H2O <=> IMP + Diphosphate (R00720, EC 3.6.1.66). Catalysed by XTP/dITP diphosphohydrolase: A8C56_15255.
- ITP <=> IDP. ATP + IDP <=> ADP + ITP (R00722, EC 2.7.4.6). Catalysed by nucleoside-diphosphate kinase: A8C56_10560.
- Ethanol <=> Acetaldehyde. Ethanol + NADP+ <=> Acetaldehyde + NADPH + H+ (R00746, EC 1.1.1.2). Catalysed by alcohol dehydrogenase (NADP+): A8C56_22725.
- Ethanol <=> Acetaldehyde. Ethanol + NAD+ <=> Acetaldehyde + NADH + H+ (R00754, EC 1.1.1.1). Catalysed by alcohol dehydrogenase, propanol-preferring: A8C56_07455.
- Sucrose 6'-phosphate <=> UDP-glucose. UDP-glucose + D-Fructose 6-phosphate <=> UDP + Sucrose 6'-phosphate (R00766, EC 2.4.1.14). Catalysed by sucrose-phosphate synthase: A8C56_09200.
- Dolichyl phosphate D-mannose <=> GDP-mannose + Dolichyl phosphate. GDP-mannose + Dolichyl phosphate <=> GDP + Dolichyl phosphate D-mannose (R01009, EC 2.4.1.83). Catalysed by dolichol-phosphate mannosyltransferase: A8C56_15065.
- D-Ribose <=> D-Ribose 5-phosphate. ATP + D-Ribose <=> ADP + D-Ribose 5-phosphate (R01051, EC 2.7.1.15). Catalysed by ribokinase: A8C56_20730.
- 2-Oxosuccinamate <=> Oxaloacetate. 2-Oxosuccinamate + H2O <=> Oxaloacetate + Ammonia (R00348, EC 3.5.1.3). Catalysed by omega-amidase: A8C56_20245.
- Acyl-[acyl-carrier protein] <=> trans-2,3-Dehydroacyl-[acyl-carrier protein]. Acyl-[acyl-carrier protein] + NADP+ <=> trans-2,3-Dehydroacyl-[acyl-carrier protein] + NADPH + H+ (R01404, EC 1.3.1.10). Catalysed by enoyl-[acyl-carrier protein] reductase I: A8C56_09205.
- 1,4-beta-D-Xylan <=> D-Xylose. D-Xylose + 1,4-beta-D-Xylan <=> 1,4-beta-D-Xylan + H2O (R01433, EC 3.2.1.37). Catalysed by xylan 1,4-beta-xylosidase: A8C56_06895, A8C56_22675.
- Cob(I)alamin <=> Cobamide coenzyme. ATP + Cob(I)alamin <=> Triphosphate + Cobamide coenzyme (R01492, EC 2.5.1.17). Catalysed by cob(I)alamin adenosyltransferase: A8C56_15865.
- Deoxycytidine <=> dCMP. dCMP + H2O <=> Deoxycytidine + Orthophosphate (R01664, EC 3.1.3.5). Catalysed by 5'-nucleotidase: A8C56_03295; 5'/3'-nucleotidase: A8C56_17935.
- Deoxycytidine <=> dCMP. ATP + Deoxycytidine <=> ADP + dCMP (R01666, EC 2.7.1.74). Catalysed by deoxyadenosine/deoxycytidine kinase: A8C56_16775.
- Pyridoxal <=> Pyridoxamine. Pyridoxamine + H2O + Oxygen <=> Pyridoxal + Ammonia + Hydrogen peroxide (R01710, EC 1.4.3.5). Catalysed by pyridoxamine 5'-phosphate oxidase: A8C56_00685.
- Pyridoxal <=> Pyridoxine. Pyridoxine + Oxygen <=> Pyridoxal + Hydrogen peroxide (R01711, EC 1.4.3.5). Catalysed by pyridoxamine 5'-phosphate oxidase: A8C56_00685.
- (R)-S-Lactoylglutathione <=> (R)-Lactate. (R)-S-Lactoylglutathione + H2O <=> Glutathione + (R)-Lactate (R01736, EC 3.1.2.6). Catalysed by hydroxyacylglutathione hydrolase: A8C56_00925, A8C56_10950, A8C56_22980.
- O-Acetyl-L-homoserine <=> L-Homoserine. Acetyl-CoA + L-Homoserine <=> CoA + O-Acetyl-L-homoserine (R01776, EC 2.3.1.31). Catalysed by homoserine O-acetyltransferase/O-succinyltransferase: A8C56_13555.
- Imidazole-4-acetaldehyde <=> Imidazole-4-acetate. Imidazole-4-acetaldehyde + NAD+ + H2O <=> Imidazole-4-acetate + NADH + H+ (R04065, EC 1.2.1.3). Catalysed by aldehyde dehydrogenase (NAD+): A8C56_17435.
- N-Methylhistamine <=> Methylimidazole acetaldehyde. N-Methylhistamine + H2O + Oxygen <=> Methylimidazole acetaldehyde + Ammonia + Hydrogen peroxide (R04674, EC 1.4.3.4). Catalysed by monoamine oxidase: A8C56_07580.
- Nicotinamide-beta-riboside <=> Nicotinamide. Nicotinamide-beta-riboside + Orthophosphate <=> Nicotinamide + alpha-D-Ribose 1-phosphate (R02294, EC 2.4.2.1). Catalysed by purine-nucleoside phosphorylase: A8C56_03580.
- Nicotinamide-beta-riboside <=> Nicotinamide D-ribonucleotide. Nicotinamide D-ribonucleotide + H2O <=> Nicotinamide-beta-riboside + Orthophosphate (R02323, EC 3.1.3.5). Catalysed by 5'-nucleotidase: A8C56_03295; 5'/3'-nucleotidase: A8C56_17935.
- Nicotinamide D-ribonucleotide <=> NAD+. ATP + Nicotinamide D-ribonucleotide <=> Diphosphate + NAD+ (R00137, EC 2.7.7.18). Catalysed by nicotinate-nucleotide adenylyltransferase: A8C56_21075.
- Nicotinamide D-ribonucleotide <=> Nicotinate D-ribonucleotide. Nicotinamide D-ribonucleotide + H2O <=> Nicotinate D-ribonucleotide + Ammonia (R02322, EC 3.5.1.42). Catalysed by nicotinamide-nucleotide amidase: A8C56_13735.
- L-Rhamnose <=> L-Rhamnulose (R02437, EC 5.3.1.14). Catalysed by L-rhamnose isomerase / sugar isomerase: A8C56_14520.
- 2,4-Diketo-3-deoxy-L-fuconate <=> (S)-Lactate. 2,4-Diketo-3-deoxy-L-fuconate + H2O <=> (S)-Lactate + Pyruvate (R10691, EC 3.7.1.26). Catalysed by 2,4-didehydro-3-deoxy-L-rhamnonate hydrolase: A8C56_09230.
- Deoxycytidine <=> Deoxyuridine. Deoxycytidine + H2O <=> Deoxyuridine + Ammonia (R02485, EC 3.5.4.5). Catalysed by cytidine deaminase: A8C56_10765.
- Deoxyuridine <=> dUMP. ATP + Deoxyuridine <=> ADP + dUMP (R02099, EC 2.7.1.21). Catalysed by thymidine kinase: A8C56_11610.
- Deoxyuridine <=> dUMP. dUMP + H2O <=> Deoxyuridine + Orthophosphate (R02102, EC 3.1.3.5). Catalysed by 5'-nucleotidase: A8C56_03295; 5'/3'-nucleotidase: A8C56_17935.
- Deoxyuridine <=> Uracil. Deoxyuridine + Orthophosphate <=> Uracil + 2-Deoxy-D-ribose 1-phosphate (R02484, EC 2.4.2.3, 2.4.2.1). Catalysed by uridine phosphorylase: A8C56_11080; purine-nucleoside phosphorylase: A8C56_03580.
- (R)-S-Lactoylglutathione <=> Methylglyoxal. (R)-S-Lactoylglutathione <=> Glutathione + Methylglyoxal (R02530, EC 4.4.1.5). Catalysed by lactoylglutathione lyase: A8C56_04720.
- beta-D-Fructose 6-phosphate <=> alpha-D-Glucose 6-phosphate. alpha-D-Glucose 6-phosphate <=> beta-D-Fructose 6-phosphate (R02740, EC 5.3.1.9). Catalysed by glucose-6-phosphate isomerase: A8C56_10690.
- 2-Deoxy-D-ribose 5-phosphate <=> D-Glyceraldehyde 3-phosphate. 2-Deoxy-D-ribose 5-phosphate <=> D-Glyceraldehyde 3-phosphate + Acetaldehyde (R01066, EC 4.1.2.4). Catalysed by deoxyribose-phosphate aldolase: A8C56_10265.
- 2-Deoxy-D-ribose 5-phosphate <=> Deoxyribose. 2-Deoxy-D-ribose 5-phosphate + ADP <=> Deoxyribose + ATP (R02750, EC 2.7.1.15). Catalysed by ribokinase: A8C56_20730.
- 3-Oxoacyl-[acyl-carrier protein] <=> (3R)-3-Hydroxyacyl-[acyl-carrier protein]. (3R)-3-Hydroxyacyl-[acyl-carrier protein] + NADP+ <=> 3-Oxoacyl-[acyl-carrier protein] + NADPH + H+ (R02767, EC 1.1.1.100). Catalysed by 3-oxoacyl-[acyl-carrier protein] reductase: A8C56_00300, A8C56_00555, A8C56_06505, A8C56_19505, A8C56_21085.
- (3R)-3-Hydroxyacyl-[acyl-carrier protein] <=> trans-2,3-Dehydroacyl-[acyl-carrier protein]. (3R)-3-Hydroxyacyl-[acyl-carrier protein] <=> trans-2,3-Dehydroacyl-[acyl-carrier protein] + H2O (R10208, EC 4.2.1.59). Catalysed by 3-hydroxyacyl-[acyl-carrier-protein] dehydratase: A8C56_19595; UDP-3-O-[3-hydroxymyristoyl] N-acetylglucosamine deacetylase / 3-hydroxyacyl-[acyl-carrier-protein] dehydratase: A8C56_01310.
- UDP-N-acetylmuramoyl-L-alanine <=> UDP-N-acetylmuramoyl-L-alanyl-D-glutamate. ATP + UDP-N-acetylmuramoyl-L-alanine + D-Glutamate <=> ADP + Orthophosphate + UDP-N-acetylmuramoyl-L-alanyl-D-glutamate (R02783, EC 6.3.2.9). Catalysed by UDP-N-acetylmuramoylalanine--D-glutamate ligase: A8C56_16280.
- UDP-N-acetylmuramoyl-L-alanyl-gamma-D-glutamyl-L-lysine <=> UDPMurNAc(oyl-L-Ala-D-gamma-Glu-L-Lys-D-Ala-D-Ala). ATP + UDP-N-acetylmuramoyl-L-alanyl-gamma-D-glutamyl-L-lysine + D-Alanyl-D-alanine <=> ADP + Orthophosphate + UDPMurNAc(oyl-L-Ala-D-gamma-Glu-L-Lys-D-Ala-D-Ala) (R04573, EC 6.3.2.10). Catalysed by Alr-MurF fusion protein: A8C56_19940; UDP-N-acetylmuramoyl-tripeptide--D-alanyl-D-alanine ligase: A8C56_16855.
- UDPMurNAc(oyl-L-Ala-D-gamma-Glu-L-Lys-D-Ala-D-Ala) <=> MurAc(oyl-L-Ala-D-gamma-Glu-L-Lys-D-Ala-D-Ala)-diphospho-undecaprenol. UDPMurNAc(oyl-L-Ala-D-gamma-Glu-L-Lys-D-Ala-D-Ala) + di-trans,poly-cis-Undecaprenyl phosphate <=> UMP + MurAc(oyl-L-Ala-D-gamma-Glu-L-Lys-D-Ala-D-Ala)-diphospho-undecaprenol (R05629, EC 2.7.8.13). Catalysed by phospho-N-acetylmuramoyl-pentapeptide-transferase: A8C56_16285.
- MurAc(oyl-L-Ala-D-gamma-Glu-L-Lys-D-Ala-D-Ala)-diphospho-undecaprenol <=> Undecaprenyl-diphospho-N-acetylmuramoyl-(N-acetylglucosamine)-L-alanyl-gamma-D-glutamyl-L-lysyl-D-alanyl-D-alanine. MurAc(oyl-L-Ala-D-gamma-Glu-L-Lys-D-Ala-D-Ala)-diphospho-undecaprenol + UDP-N-acetyl-alpha-D-glucosamine <=> Undecaprenyl-diphospho-N-acetylmuramoyl-(N-acetylglucosamine)-L-alanyl-gamma-D-glutamyl-L-lysyl-D-alanyl-D-alanine + UDP (R05662, EC 2.4.1.227). Catalysed by UDP-N-acetylglucosamine--N-acetylmuramyl-(pentapeptide) pyrophosphoryl-undecaprenol N-acetylglucosamine transferase: A8C56_16270.
- XTP <=> Xanthosine 5'-phosphate. XTP + H2O <=> Xanthosine 5'-phosphate + Diphosphate (R02720, EC 3.6.1.66). Catalysed by XTP/dITP diphosphohydrolase: A8C56_15255.
- 5-Hydroxyindoleacetaldehyde <=> Serotonin. Serotonin + H2O + Oxygen <=> 5-Hydroxyindoleacetaldehyde + Ammonia + Hydrogen peroxide (R02908, EC 1.4.3.4). Catalysed by monoamine oxidase: A8C56_07580.
- Pantetheine <=> Pantetheine 4'-phosphate. ATP + Pantetheine <=> ADP + Pantetheine 4'-phosphate (R02971, EC 2.7.1.33). Catalysed by type III pantothenate kinase: A8C56_21935.
- UDP-N-acetylmuramoyl-L-alanine <=> UDP-N-acetylmuramate. ATP + UDP-N-acetylmuramate + L-Alanine <=> ADP + Orthophosphate + UDP-N-acetylmuramoyl-L-alanine (R03193, EC 6.3.2.8). Catalysed by UDP-N-acetylmuramate--alanine ligase: A8C56_16265, A8C56_17065.
- 4-Trimethylammoniobutanal <=> 4-Trimethylammoniobutanoate. 4-Trimethylammoniobutanal + NAD+ + H2O <=> 4-Trimethylammoniobutanoate + NADH + H+ (R03283, EC 1.2.1.3). Catalysed by aldehyde dehydrogenase (NAD+): A8C56_17435.
- 3'-AMP <=> Adenosine. 3'-AMP + H2O <=> Adenosine + Orthophosphate (R01562, EC 3.1.3.6). Catalysed by 5'/3'-nucleotidase: A8C56_17935.
- 3'-UMP <=> Uridine. 3'-UMP + H2O <=> Uridine + Orthophosphate (R01877, EC 3.1.3.6). Catalysed by 5'/3'-nucleotidase: A8C56_17935.
- Carbamate <=> Carbamoyl phosphate. ATP + Carbamate <=> ADP + Carbamoyl phosphate (R01395, EC 6.3.5.5). Catalysed by carbamoyl-phosphate synthase large subunit: A8C56_22090; carbamoyl-phosphate synthase small subunit: A8C56_06985.
- D-Allose 6-phosphate <=> D-Allulose 6-phosphate (R09030, EC 5.3.1.6). Catalysed by ribose 5-phosphate isomerase B: A8C56_00135.
- L-Selenocysteine <=> L-Alanine + Hydrogen selenide. L-Selenocysteine + Reduced acceptor <=> Hydrogen selenide + L-Alanine + Acceptor (R03599, EC 4.4.1.16). Catalysed by cysteine desulfurase / selenocysteine lyase: A8C56_07195.
- Hydrogen selenide <=> Selenophosphoric acid. ATP + Hydrogen selenide + H2O <=> AMP + Selenophosphoric acid + Orthophosphate (R03595, EC 2.7.9.3). Catalysed by selenide, water dikinase: A8C56_08670.
- Glutaminyl-tRNA <=> L-Glutamine. ATP + L-Glutamine + tRNA(Gln) <=> AMP + Diphosphate + Glutaminyl-tRNA (R03652, EC 6.1.1.18). Catalysed by glutaminyl-tRNA synthetase: A8C56_13015.
- Aminoacetone <=> Methylglyoxal. Aminoacetone + H2O + Oxygen <=> Methylglyoxal + Ammonia + Hydrogen peroxide (R02529, EC 1.4.3.4). Catalysed by monoamine oxidase: A8C56_07580.
- Phylloquinone <=> Phylloquinol. Phylloquinone + NADH + H+ <=> Phylloquinol + NAD+ (R03816, EC 1.6.5.2). Catalysed by NAD(P)H dehydrogenase (quinone): A8C56_01885.
- Glutaminyl-tRNA <=> L-Glutamyl-tRNA(Gln). Glutaminyl-tRNA + L-Glutamate + Orthophosphate + ADP <=> L-Glutamyl-tRNA(Gln) + L-Glutamine + ATP + H2O (R03905, EC 6.3.5.7). Catalysed by aspartyl-tRNA(Asn)/glutamyl-tRNA(Gln) amidotransferase subunit A: A8C56_12110; aspartyl-tRNA(Asn)/glutamyl-tRNA(Gln) amidotransferase subunit B: gatB (A8C56_22460); aspartyl-tRNA(Asn)/glutamyl-tRNA(Gln) amidotransferase subunit C: A8C56_15875.
- 3'-CMP <=> Cytidine. 3'-CMP + H2O <=> Cytidine + Orthophosphate (R02370, EC 3.1.3.6). Catalysed by 5'/3'-nucleotidase: A8C56_17935.
- Globoside <=> alpha-D-Galactosyl-(1->4)-beta-D-galactosyl-(1->4)-beta-D-glucosyl-(1<->1)-ceramide. alpha-D-Galactosyl-(1->4)-beta-D-galactosyl-(1->4)-beta-D-glucosyl-(1<->1)-ceramide + N-Acetyl-D-galactosamine <=> Globoside + H2O (R04184, EC 3.2.1.52). Catalysed by hexosaminidase: A8C56_07240, A8C56_07525, A8C56_10390, A8C56_23610.
- alpha-D-Galactosyl-(1->4)-beta-D-galactosyl-(1->4)-beta-D-glucosyl-(1<->1)-ceramide <=> Lactosylceramide. alpha-D-Galactosyl-(1->4)-beta-D-galactosyl-(1->4)-beta-D-glucosyl-(1<->1)-ceramide + H2O <=> D-Galactose + Lactosylceramide (R03618, EC 3.2.1.22). Catalysed by alpha-galactosidase: A8C56_11815, A8C56_20520, A8C56_22030.
- O-1-Alk-1-enyl-2-acyl-sn-glycero-3-phosphoethanolamine <=> 1-Alkenyl-2-acylglycerol. O-1-Alk-1-enyl-2-acyl-sn-glycero-3-phosphoethanolamine + H2O <=> 1-Alkenyl-2-acylglycerol + Ethanolamine phosphate (R07381, EC 3.1.4.3). Catalysed by phospholipase C: A8C56_03850, A8C56_08460, A8C56_11735.
- N-Acetyl-D-galactosaminyl-(N-acetylneuraminyl)-D-galactosyl-D-glucosylceramide <=> GM3. N-Acetyl-D-galactosaminyl-(N-acetylneuraminyl)-D-galactosyl-D-glucosylceramide + H2O <=> GM3 + N-Acetyl-D-galactosamine (R04586, EC 3.2.1.52). Catalysed by hexosaminidase: A8C56_07240, A8C56_07525, A8C56_10390, A8C56_23610.
- GM3 <=> Lactosylceramide. Lactosylceramide + N-Acetylneuraminate <=> GM3 + H2O (R03491, EC 3.2.1.18). Catalysed by sialidase-1: A8C56_15700, A8C56_20450.
- 5-Hydroxyindoleacetaldehyde <=> 5-Hydroxyindoleacetate. 5-Hydroxyindoleacetaldehyde + NAD+ + H2O <=> 5-Hydroxyindoleacetate + H+ + NADH (R04903, EC 1.2.1.3). Catalysed by aldehyde dehydrogenase (NAD+): A8C56_17435.
- 5-Hydroxykynurenamine <=> 4,6-Dihydroxyquinoline. 5-Hydroxykynurenamine + H2O + Oxygen <=> 4,6-Dihydroxyquinoline + Ammonia + Hydrogen peroxide + H2O (R04908, EC 1.4.3.4). Catalysed by monoamine oxidase: A8C56_07580.
- Selenohomocysteine <=> L-Selenomethionine. Selenohomocysteine + 5-Methyltetrahydropteroyltri-L-glutamate <=> L-Selenomethionine + Tetrahydropteroyltri-L-glutamate (R09365, EC 2.1.1.13, 2.1.1.14). Catalysed by 5-methyltetrahydrofolate--homocysteine methyltransferase: A8C56_18510, A8C56_18515; 5-methyltetrahydropteroyltriglutamate--homocysteine methyltransferase: A8C56_20190.
- L-Selenomethionine <=> Methaneselenol. L-Selenomethionine + H2O <=> Methaneselenol + Ammonia + 2-Oxobutanoate (R04770, EC 4.4.1.11). Catalysed by methionine-gamma-lyase: A8C56_22020.
- L-Selenomethionine <=> Selenomethionyl-tRNA(Met). ATP + L-Selenomethionine + tRNA(Met) <=> AMP + Diphosphate + Selenomethionyl-tRNA(Met) (R04773, EC 6.1.1.10). Catalysed by methionyl-tRNA synthetase: A8C56_02110.
- GA2 <=> Lactosylceramide. GA2 + H2O <=> Lactosylceramide + N-Acetyl-D-galactosamine (R03492, EC 3.2.1.52). Catalysed by hexosaminidase: A8C56_07240, A8C56_07525, A8C56_10390, A8C56_23610.
- Guanosine 3'-phosphate <=> Guanosine. Guanosine 3'-phosphate + H2O <=> Guanosine + Orthophosphate (R02148, EC 3.1.3.6). Catalysed by 5'/3'-nucleotidase: A8C56_17935.
- trans-3-Chloroacrylic acid <=> trans-3-Chloroallyl aldehyde. trans-3-Chloroallyl aldehyde + H2O <=> trans-3-Chloroacrylic acid + 2 H+ (R05237, EC 1.2.1.3). Catalysed by aldehyde dehydrogenase (NAD+): A8C56_17435.
- trans-3-Chloroallyl aldehyde <=> trans-3-Chloro-2-propene-1-ol. trans-3-Chloro-2-propene-1-ol + NAD+ <=> trans-3-Chloroallyl aldehyde + NADH + H+ (R05233, EC 1.1.1.1). Catalysed by alcohol dehydrogenase, propanol-preferring: A8C56_07455.
- cis-3-Chloroacrylic acid <=> cis-3-Chloroallyl aldehyde. cis-3-Chloroallyl aldehyde + H2O <=> cis-3-Chloroacrylic acid + 2 H+ (R05238, EC 1.2.1.3). Catalysed by aldehyde dehydrogenase (NAD+): A8C56_17435.
- cis-3-Chloroallyl aldehyde <=> cis-3-Chloro-2-propene-1-ol. cis-3-Chloro-2-propene-1-ol + NAD+ <=> cis-3-Chloroallyl aldehyde + NADH + H+ (R05234, EC 1.1.1.1). Catalysed by alcohol dehydrogenase, propanol-preferring: A8C56_07455.
- Chloroacetic acid <=> Chloroacetaldehyde. Chloroacetaldehyde + NAD+ + H2O <=> Chloroacetic acid + NADH + H+ (R05286, EC 1.2.1.3). Catalysed by aldehyde dehydrogenase (NAD+): A8C56_17435.
- cis-2-Chloro-4-carboxymethylenebut-2-en-1,4-olide <=> 2-Chloromaleylacetate. cis-2-Chloro-4-carboxymethylenebut-2-en-1,4-olide + H2O <=> 2-Chloromaleylacetate (R05511, EC 3.1.1.45). Catalysed by carboxymethylenebutenolidase: A8C56_09005.
- L-Allothreonine <=> Glycine. L-Allothreonine <=> Glycine + Acetaldehyde (R06171, EC 4.1.2.48). Catalysed by threonine aldolase: A8C56_10685.
- (6Z,9Z,12Z)-Octadecatrienoic acid <=> Linoleate. Linoleate + 2 Reduced ferredoxin + Oxygen + 2 H+ <=> (6Z,9Z,12Z)-Octadecatrienoic acid + 2 Oxidized ferredoxin + 2 H2O (R07063, EC 1.14.19.46). Catalysed by sn-1 linoleoyl-lipid 6-desaturase: A8C56_04725.
- 4-Fluoromuconolactone <=> 2-Maleylacetate. 4-Fluoromuconolactone + H2O <=> 2-Maleylacetate + Hydrofluoric acid (R08121, EC 3.1.1.45). Catalysed by carboxymethylenebutenolidase: A8C56_09005.
- Linamarin <=> Acetone cyanohydrin. Linamarin + H2O <=> Acetone cyanohydrin + beta-D-Glucose (R10040, EC 3.2.1.21). Catalysed by beta-glucosidase: A8C56_06315, A8C56_10475, A8C56_11270, A8C56_22685.
- L-Allothreonine <=> L-2-Amino-3-oxobutanoic acid. L-Allothreonine + NADP+ <=> L-2-Amino-3-oxobutanoic acid + NADPH + H+ (R10851, EC 1.1.1.381). Catalysed by 3-hydroxy acid dehydrogenase / malonic semialdehyde reductase: A8C56_01900.
- (S)-2-Aminobutanoate <=> 2-Oxobutanoate. (S)-2-Aminobutanoate + 2-Oxoglutarate <=> 2-Oxobutanoate + L-Glutamate (R10991, EC 2.6.1.42). Catalysed by branched-chain amino acid aminotransferase: A8C56_00215, A8C56_15245.
- H. pylori KDO2-lipid IVA <=> Stearoyl-KDO2-lipid IVA. Octadecanoyl-[acyl-carrier protein] + H. pylori KDO2-lipid IVA <=> Stearoyl-KDO2-lipid IVA + Acyl-carrier protein (R12193, EC 2.3.1.-). Catalysed by Kdo2-lipid IVA lauroyltransferase/acyltransferase: A8C56_19475.
- Acyl-[acyl-carrier protein] <=> Acyl phosphate. Acyl-[acyl-carrier protein] + Orthophosphate <=> Acyl phosphate + Acyl-carrier protein (R12240, EC 2.3.1.274). Catalysed by phosphate acyltransferase: A8C56_11645.
- Daidzin <=> Daidzein. Daidzin + H2O <=> Daidzein + beta-D-Glucose (R13051, EC 3.2.1.21). Catalysed by beta-glucosidase: A8C56_06315, A8C56_10475, A8C56_11270, A8C56_22685.
- Acyl-[acyl-carrier protein] + Malonyl-[acyl-carrier protein] <=> 3-Oxoacyl-[acyl-carrier protein] + CO2 + Acyl-carrier protein (R02768, EC 2.3.1.179, 2.3.1.41). Catalysed by 3-oxoacyl-[acyl-carrier-protein] synthase I: A8C56_19620, A8C56_19650, A8C56_19680, A8C56_23350; 3-oxoacyl-[acyl-carrier-protein] synthase II: A8C56_00440, A8C56_20085.

Other genes on the map:
- A8C56_14455: cytochrome oxidase subunit I [K00404; EC 7.1.1.9]
- A8C56_14460: cytochrome-c oxidase [K00405]
- A8C56_10330: hypothetical protein [K00406]
- A8C56_23310: ATP synthase F0 subunit A [K02108]
- A8C56_23300: ATP synthase F0 subunit B [K02109]
- A8C56_23305: ATP synthase F0 subunit C [K02110]
- A8C56_20305: F0F1 ATP synthase subunit alpha [K02111; EC 7.1.2.2, 7.2.2.1]
- A8C56_15635: F0F1 ATP synthase subunit beta [K02112; EC 7.1.2.2, 7.2.2.1]
- A8C56_23295: ATP synthase F1 subunit delta [K02113]
- A8C56_15630: hypothetical protein [K02114]
- A8C56_15470: ATP synthase F1 subunit gamma [K02115]
- A8C56_02660: cytochrome c oxidase subunit I [K02274; EC 7.1.1.9]
- A8C56_23105: cytochrome c oxidase subunit I [K02274; EC 7.1.1.9]
- A8C56_23100: cytochrome C oxidase subunit II [K02275; EC 7.1.1.9]
- A8C56_23115: cytochrome oxidase subunit III [K02276; EC 7.1.1.9]
- A8C56_23120: cytochrome c oxidase subunit III [K02276; EC 7.1.1.9]
- A8C56_07520: glucosamine-6-phosphate deaminase [K02564; EC 3.5.99.6]
- A8C56_16295: peptidoglycan glycosyltransferase [K03587; EC 3.4.16.4]
- A8C56_20290: monofunctional biosynthetic peptidoglycan transglycosylase [K03814; EC 2.4.99.28]
- A8C56_19960: NADH dehydrogenase [K03885; EC 1.6.5.9]
- A8C56_02185: peptidoglycan glycosyltransferase [K05366; EC 2.4.99.28, 3.4.16.4]
- A8C56_17345: penicillin-binding protein 2 [K05515; EC 3.4.16.4]
- A8C56_15950: D-alanyl-D-alanine carboxypeptidase/D-alanyl-D-alanine-endopeptidase [K07259; EC 3.4.16.4, 3.4.21.-]
- A8C56_22335: hypothetical protein [K07260; EC 3.4.17.14]
- A8C56_08610: cytochrome c class I [K08738]
- A8C56_10340: cytochrome C oxidase Cbb3 [K15862; EC 7.1.1.9]
- A8C56_09755: DoxX family protein [K16937; EC 1.8.5.2]
- A8C56_01485: alkanesulfonate monooxygenase [K26058; EC 1.14.14.181]

Modules complete in this genome:
- Lysine biosynthesis, DAP aminotransferase pathway, aspartate => lysine (M00527)
- Valine/isoleucine biosynthesis, pyruvate => valine / 2-oxobutanoate => isoleucine (M00019)
- Tryptophan biosynthesis, chorismate => tryptophan (M00023)
- Histidine biosynthesis, PRPP => histidine (M00026)
- Adenine ribonucleotide biosynthesis, IMP => ADP,ATP (M00049)
- Guanine ribonucleotide biosynthesis, IMP => GDP,GTP (M00050)
- Pyrimidine ribonucleotide biosynthesis, UMP => UDP/UTP,CDP/CTP (M00052)
- Deoxyribonucleotide biosynthesis, ADP/GDP/CDP/UDP => dATP/dGTP/dCTP/dUTP (M00053)
- beta-Oxidation, acyl-CoA synthesis (M00086)
- CMP-KDO biosynthesis, ribulose-5P => CMP-KDO (M00063)
- Histidine degradation, histidine => N-formiminoglutamate => glutamate (M00045)
- NADH:quinone oxidoreductase, prokaryotes (M00144)
- Citrate cycle, first carbon oxidation, oxaloacetate => 2-oxoglutarate (M00010)
- Citrate cycle, second carbon oxidation, 2-oxoglutarate => oxaloacetate (M00011)
- Glycolysis, core module involving three-carbon compounds (M00002)
- Pentose phosphate pathway (Pentose phosphate cycle) (M00004)
- PRPP biosynthesis, ribose-5P => PRPP (M00005)
- Pentose phosphate pathway, oxidative phase, glucose-6P => ribulose-5P (M00006)
- Glycolysis (Embden-Meyerhof pathway), glucose => pyruvate (M00001)
- NAD biosynthesis, aspartate => quinolinate => NAD (M00115)
- Pentose phosphate pathway, non-oxidative phase, fructose-6P => ribose-5P (M00007)
- Citrate cycle (TCA cycle, Krebs cycle) (M00009)
- Threonine biosynthesis, aspartate => homoserine => threonine (M00018)
- Coenzyme A biosynthesis, pantothenate => CoA (M00120)
- Heme biosynthesis, plants and bacteria, glutamate => heme (M00121)
- Assimilatory sulfate reduction, sulfate => H2S (M00176)
- Isoleucine biosynthesis, pyruvate => 2-oxobutanoate (M00535)
- Cytochrome c oxidase, prokaryotes (M00155)
- Glycine cleavage system (M00621)
- Isoleucine biosynthesis, threonine => 2-oxobutanoate => isoleucine (M00570)
- Galacturonate degradation, bacteria, galacturonate => pyruvate + glyceraldehyde-3P (M00631)
- F-type ATPase, prokaryotes and chloroplasts (M00157)
- Phosphate acetyltransferase-acetate kinase pathway, acetyl-CoA => acetate (M00579)
- Leucine biosynthesis, 2-oxoisovalerate => 2-oxoisocaproate (M00432)
- Fatty acid biosynthesis, initiation (M00082)
- Fatty acid biosynthesis, elongation (M00083)
- CAM (Crassulacean acid metabolism), dark (M00168)
- Pyruvate oxidation, pyruvate => acetyl-CoA (M00307)
- Phosphatidylethanolamine (PE) biosynthesis, PA => PS => PE (M00093)
- dTDP-L-Rha biosynthesis, Glc-1P => dTDP-L-Rha (M00793)
- Glycogen biosynthesis, glucose-1P => glycogen/starch (M00854)
- Lipoic acid biosynthesis, plants and bacteria, octanoyl-ACP => dihydrolipoyl-E2/H (M00881)
- UDP-L-FucNAc biosynthesis, UDP-GlcNAc => UDP-L-FucNAc (M00923)
- Proline degradation, proline => glutamate (M00970)
- Proline metabolism (M00972)
- Menaquinone biosynthesis, futalosine pathway (M00930)
- GDP-L-Fuc biosynthesis, GDP-Man => GDP-L-Fuc (M01016)
- GDP-DDmanHep biosynthesis, sedoheptulose-7P => GDP-DDmanHep (M01028)
- UDP-GalNAcA biosynthesis, UDP-GlcNAc => UDP-GalNAcA (M01036)
- UDP-ManNAc3NAcA biosynthesis, UDP-GlcNAc => UDP-ManNAc3NAcA (M01035)
- Methylcitrate cycle (M00982)
- GDP-Man biosynthesis, Fru-6P => GDP-Man (M01000)

Related pathways:
- Glycolysis / Gluconeogenesis; Citrate cycle (TCA cycle); Pentose phosphate pathway; Pentose and glucuronate interconversions; Fructose and mannose metabolism; Galactose metabolism; Ascorbate and aldarate metabolism; Fatty acid biosynthesis; Fatty acid degradation; Ubiquinone and other terpenoid-quinone biosynthesis; Oxidative phosphorylation; Arginine biosynthesis; Purine metabolism; Pyrimidine metabolism; Alanine, aspartate and glutamate metabolism; Glycine, serine and threonine metabolism; Monobactam biosynthesis; Cysteine and methionine metabolism; Valine, leucine and isoleucine degradation; Valine, leucine and isoleucine biosynthesis; Lysine biosynthesis; Lysine degradation; Penicillin and cephalosporin biosynthesis; Arginine and proline metabolism; Histidine metabolism; Tyrosine metabolism; Phenylalanine metabolism; Chlorocyclohexane and chlorobenzene degradation; Benzoate degradation; Fluorobenzoate degradation; Tryptophan metabolism; Phenylalanine, tyrosine and tryptophan biosynthesis; Novobiocin biosynthesis; beta-Alanine metabolism; Taurine and hypotaurine metabolism; Selenocompound metabolism; Cyanoamino acid metabolism; D-Amino acid metabolism; Glutathione metabolism; Starch and sucrose metabolism; Other glycan degradation; Amino sugar and nucleotide sugar metabolism; Streptomycin biosynthesis; Polyketide sugar unit biosynthesis; Acarbose and validamycin biosynthesis; Lipopolysaccharide biosynthesis; O-Antigen nucleotide sugar biosynthesis; O-Antigen repeat unit biosynthesis; Exopolysaccharide biosynthesis; Peptidoglycan biosynthesis; Teichoic acid biosynthesis; Glycerolipid metabolism; Inositol phosphate metabolism; Glycerophospholipid metabolism; alpha-Linolenic acid metabolism; Sphingolipid metabolism; Pyruvate metabolism; Toluene degradation; Chloroalkane and chloroalkene degradation; Naphthalene degradation; Aminobenzoate degradation; Glyoxylate and dicarboxylate metabolism; Propanoate metabolism; Butanoate metabolism; C5-Branched dibasic acid metabolism; One carbon pool by folate; Methane metabolism; Carbon fixation by Calvin cycle; Other carbon fixation pathways; Thiamine metabolism; Riboflavin metabolism; Vitamin B6 metabolism; Nicotinate and nicotinamide metabolism; Pantothenate and CoA biosynthesis; Biotin metabolism; Lipoic acid metabolism; Folate biosynthesis; Porphyrin metabolism; Terpenoid backbone biosynthesis; Pinene, camphor and geraniol degradation; Nitrogen metabolism; Sulfur metabolism; Degradation of flavonoids; Biosynthesis of various plant secondary metabolites
